Cardiolipin Biosynthesis CL(12:0/i-15:0/i-16:0/25:0) (SMP0620996)

Organism: Rattus norvegicus
Category: Metabolite Pathway / Metabolic
Propagated by homology from SMP0194069

Description
Cardiolipin (CL) is an important component of the inner mitochondrial membrane where it constitutes about 20% of the total lipid composition. It is essential for the optimal function of numerous enzymes that are involved in mitochondrial energy metabolism (Wikipedia). Cardiolipin biosynthesis occurs mainly in the mitochondria, but there also exists an alternative synthesis route for CDP-diacylglycerol that takes place in the endoplasmic reticulum. This second route may supplement this pathway. All membrane-localized enzymes are coloured dark green in the image. First, dihydroxyacetone phosphate (or glycerone phosphate) from glycolysis is used by the cytosolic enzyme glycerol-3-phosphate dehydrogenase [NAD(+)] to synthesize sn-glycerol 3-phosphate. Second, the mitochondrial outer membrane enzyme glycerol-3-phosphate acyltransferase esterifies an acyl-group to the sn-1 position of sn-glycerol 3-phosphate to form 1-acyl-sn-glycerol 3-phosphate (lysophosphatidic acid or LPA). Third, the enzyme 1-acyl-sn-glycerol-3-phosphate acyltransferase converts LPA into phosphatidic acid (PA or 1,2-diacyl-sn-glycerol 3-phosphate) by esterifying an acyl-group to the sn-2 position of the glycerol backbone. PA is then transferred to the inner mitochondrial membrane to continue cardiolipin synthesis. Fourth, magnesium-dependent phosphatidate cytidylyltransferase catalyzes the conversion of PA into CDP-diacylglycerol. Fifth, CDP-diacylglycerol--glycerol-3-phosphate 3-phosphatidyltransferase synthesizes phosphatidylglycerophosphate (PGP). Sixth, phosphatidylglycerophosphatase and protein-tyrosine phosphatase dephosphorylates PGP to form phosphatidylglycerol (PG). Last, cardiolipin synthase catalyzes the synthesis of cardiolipin by transferring a phosphatidyl group from a second CDP-diacylglycerol to PG. It requires a divalent metal cation cofactor.

References
PMID 15057822, PMID 22673903, PMID 15489334, PMID 15632090